Tryptophan metabolism in Escherichia coli STEC C165 02
Subsystem of AGORA2 Escherichia coli STEC C165 02, a genome-scale metabolic model of Escherichia coli STEC C165 02, version 2.01. It holds 11 reactions and 13 genes.

1. Acetyl Coenzyme A C-Acetyltransferase, EC 2.3.1.9
   2 Acetyl-CoA <-> Acetoacetyl-CoA + CoA  (cytosol)
   Genes: (BD21_RS15050 or BD21_RS24005 or BD21_RS15645) or (BD21_RS15645 or BD21_RS24005 or BD21_RS18180 or BD21_RS15050)

2. anthranilate synthase, EC 4.1.3.27
   chorismate + L-glutamine -> anthranilate + L-glutamate + H+ + Pyruvate  (cytosol)
   Genes: 754085.3.1869_2_5.peg or 754085.3.1870_1.peg

3. anthranilate phosphoribosyltransferase, EC 2.4.2.18
   anthranilate + 5-Phospho-alpha-D-ribose 1-diphosphate -> Diphosphate + N-(5-Phospho-D-ribosyl)anthranilate  (cytosol)
   Genes: 754085.3.1869_2_5.peg

4. phosphoribosylanthranilate isomerase, EC 5.3.1.24
   N-(5-Phospho-D-ribosyl)anthranilate <-> 1-(2-Carboxyphenylamino)-1-deoxy-D-ribulose 5-phosphate  (cytosol)
   Genes: 754085.3.1868_9_6.peg

5. indole-3-glycerol-phosphate synthase, EC 4.1.1.48
   1-(2-Carboxyphenylamino)-1-deoxy-D-ribulose 5-phosphate + H+ -> C-(3-Indolyl)-glycerol 3-phosphate + CO2 + H2O  (cytosol)
   Genes: 754085.3.1868_9_6.peg

6. tryptophan synthase (indoleglycerol phosphate), EC 4.2.1.20
   C-(3-Indolyl)-glycerol 3-phosphate + L-serine -> Glyceraldehyde 3-phosphate + H2O + L-tryptophan  (cytosol)
   Genes: 754085.3.1866_10.peg or 754085.3.1867_11.peg

7. (1S,2R)-1-C-(indol-3-yl)glycerol 3-phosphate, EC 4.2.1.20
   C-(3-Indolyl)-glycerol 3-phosphate <-> Glyceraldehyde 3-phosphate + Indole  (cytosol)
   Genes: BD21_RS09700 and BD21_RS09695

8. tryptophan synthase (indole), EC 4.2.1.122, 4.2.1.20
   Indole + L-serine -> H2O + L-tryptophan  (cytosol)
   Genes: BD21_RS09700 and BD21_RS09695

9. Tryptophan 2-monooxygenase, EC 1.13.12.3
   O2 + L-tryptophan -> CO2 + H2O + Indole-3-acetamide  (cytosol)

10. Tryptophanase (L-tryptophan) irreversible
   H2O + L-tryptophan -> Indole + Ammonium + Pyruvate  (cytosol)

11. anthranilate synthase 2, EC 4.1.3.27
   chorismate + Ammonium -> anthranilate + H2O + H+ + Pyruvate  (cytosol)
   Genes: BD21_RS09715 and BD21_RS09710

Genes: BD21_RS15050, BD21_RS24005, BD21_RS15645, BD21_RS18180, 754085.3.1869_2_5.peg, 754085.3.1870_1.peg, BD21_RS09715, BD21_RS09710, 754085.3.1868_9_6.peg, 754085.3.1866_10.peg, 754085.3.1867_11.peg, BD21_RS09700, BD21_RS09695